GCA_040096145.1 (dienerlab/2026_strain_course): mupirocin biosynthesis
Organism: an organism or community that the file does not name
3 reactions and 6 genes.

1. Malonyl-CoA:[acyl-carrier-protein] S-malonyltransferase (rxn05465_c0), EC 2.3.1.39
   Malonyl-CoA + ACP → CoA + Malonyl-acyl-carrierprotein-  (cytosol)
   Genes: JBBMFH010000002_1_158 or JBBMFH010000013_1_19
   KEGG R01626; MetaNetX MNXR101421

2. malonyl-[acyl-carrier-protein] carboxy-lyase (rxn08861_c0), EC 2.3.1.-, 2.3.1.41, 4.1.1.-
   H+ + Malonyl-acyl-carrierprotein- → CO2 + Acetyl-ACP  (cytosol)
   Genes: JBBMFH010000031_1_37 or JBBMFH010000031_1_38
   KEGG R09482; MetaNetX MNXR101327

3. dTDP-4-amino-4,6-dideoxy-D-glucose acetyltransferase (rxn11409_c0), EC 2.3.1.39
   Acetyl-CoA + dTDP-4-amino-4,6-dideoxy-D-galactose → H+ + CoA + dTDP-4-acetamido-4,6-dideoxy-D-galactose  (cytosol)
   Genes: JBBMFH010000002_1_158 or JBBMFH010000003_1_82 or JBBMFH010000018_1_66
   KEGG R10142; MetaNetX MNXR104757

Genes: JBBMFH010000002_1_158, JBBMFH010000013_1_19, JBBMFH010000031_1_37, JBBMFH010000031_1_38, JBBMFH010000003_1_82, JBBMFH010000018_1_66